Transport, Outer Membrane Porin in an organism or community that the file does not name (part 2 of 2)
Subsystem of mutant_rpe (IdunBurgos/SteadierCom-Case-Studies), a genome-scale metabolic model of an organism or community that the file does not name. It holds 276 reactions and 9 genes.
The model file names no subsystems; reactions are grouped by the subsystem or pathway that their identifiers have in BiGG, VMH, KEGG or MetaCyc, so a group may be only a fragment of its pathway.

139. L-methionine transport via diffusion (extracellular to periplasm)
   L-Methionine [extracellular space] <=> L-Methionine [periplasm]
   Genes: phoE or ompF or ompN or ompC
   MetaNetX MNXR101493

140. Mannitol transport via diffusion (extracellular to periplasm)
   D-Mannitol [extracellular space] <=> D-Mannitol [periplasm]
   Genes: ompN or ompC or phoE or ompF
   MetaNetX MNXR101678

141. Glucose 6-phosphate transport via diffusion (extracellular to periplasm)
   D-Glucose 6-phosphate [extracellular space] <=> D-Glucose 6-phosphate [periplasm]
   Genes: phoE or ompF or ompN or ompC
   MetaNetX MNXR99915

142. Sodium transport via diffusion (extracellular to periplasm)
   Sodium [extracellular space] <=> Sodium [periplasm]
   Genes: phoE or ompF or ompN or ompC
   Rhea 34963, 34966; MetaNetX MNXR101804

143. Molybdate transport via diffusion (extracellular to periplasm)
   Molybdate [extracellular space] <=> Molybdate [periplasm]
   Genes: phoE or ompF or ompN or ompC
   Rhea 34909, 34907; MetaNetX MNXR101690

144. Nickel transport via diffusion (extracellular to periplasm)
   Nickel [extracellular space] <=> Nickel [periplasm]
   Genes: phoE or ompF or ompN or ompC
   Rhea 29833, 29831; MetaNetX MNXR101958

145. Nicotinic acid transport via diffusion (extracellular to periplasm)
   Nicotinate [extracellular space] <=> Nicotinate [periplasm]
   Genes: phoE or ompF or ompN or ompC
   MetaNetX MNXR101808

146. Ammonia transport via diffusion (extracellular to periplasm)
   Ammonium [extracellular space] <=> Ammonium [periplasm]
   Genes: ompN or ompC or phoE or ompF
   Rhea 28749, 28748; MetaNetX MNXR101950

147. Hydrogen peroxide transport via diffusion (external)
   Hydrogen peroxide [extracellular space] <=> Hydrogen peroxide [periplasm]
   Genes: phoE or ompF or ompN or ompC
   MetaNetX MNXR98640

148. Adenine transport via diffusion (extracellular to periplasm)
   Adenine [extracellular space] <=> Adenine [periplasm]
   Genes: phoE or ompF or ompN or ompC
   MetaNetX MNXR95445

149. Arsenite transport via diffusion (extracellular to periplasm)
   Arsenite [extracellular space] <=> Arsenite [periplasm]
   Genes: phoE or ompF or ompN or ompC
   MetaNetX MNXR96073

150. Agmatine transport via diffusion (extracellular to periplasm)
   Agmatine [extracellular space] <=> Agmatine [periplasm]
   Genes: phoE or ompF or ompN or ompC
   MetaNetX MNXR95556

151. L-alanine transport via diffusion (extracellular to periplasm)
   L-Alanine [extracellular space] <=> L-Alanine [periplasm]
   Genes: phoE or ompN or ompC or ompF
   MetaNetX MNXR95706

152. Beta-alanine transport via diffusion (extracellular to periplasm)
   Beta-Alanine [extracellular space] <=> Beta-Alanine [periplasm]
   Genes: phoE or ompF or ompN or ompC
   MetaNetX MNXR95682

153. D-Alanine transport via diffusion (extracellular to periplasm)
   D-Alanine [extracellular space] <=> D-Alanine [periplasm]
   Genes: phoE or ompF or ompN or ompC
   MetaNetX MNXR95702

154. 2-O-alpha-mannosyl-D-glycerate transport via diffusion (extracellular to periplasm)
   2(alpha-D-Mannosyl)-D-glycerate [extracellular space] <=> 2(alpha-D-Mannosyl)-D-glycerate [periplasm]
   Genes: phoE or ompF or ompN or ompC
   MetaNetX MNXR101395

155. AMP transport via diffusion (extracellular to periplasm)
   AMP [extracellular space] <=> AMP [periplasm]
   Genes: ompC or phoE or ompF or ompN
   MetaNetX MNXR95830

156. D-fructuronate transport via diffusion (extracellular)
   D-Fructuronate [extracellular space] <=> D-Fructuronate [periplasm]
   Genes: phoE or ompF or ompN or ompC
   MetaNetX MNXR99659

157. L-arabinose transport via diffusion (extracellular to periplasm)
   L-Arabinose [extracellular space] <=> L-Arabinose [periplasm]
   Genes: phoE or ompF or ompN or ompC
   MetaNetX MNXR95913

158. L-arginine transport via diffusion (extracellular to periplasm)
   L-Arginine [extracellular space] <=> L-Arginine [periplasm]
   Genes: phoE or ompF or ompN or ompC
   Rhea 32145, 32143; MetaNetX MNXR95951

159. L-ascorbate transport via diffusion (extracellular to periplasm)
   L-Ascorbate [extracellular space] <=> L-Ascorbate [periplasm]
   Genes: phoE or ompF or ompN or ompC
   MetaNetX MNXR138070

160. D-glycerate transport via diffusion (extracellular to periplasm)
   (R)-Glycerate [extracellular space] <=> (R)-Glycerate [periplasm]
   Genes: phoE or ompF or ompN or ompC
   MetaNetX MNXR100323

161. Butyrate transport via diffusion (extracellular to periplasm)
   Butyrate (n-C4:0) [extracellular space] <=> Butyrate (n-C4:0) [periplasm]
   Genes: phoE or ompF or ompN or ompC
   MetaNetX MNXR96352

162. Choline transport via diffusion (extracellular to periplasm)
   Choline [extracellular space] <=> Choline [periplasm]
   Genes: phoE or ompF or ompN or ompC
   Rhea 32753, 32754; MetaNetX MNXR96693

163. S-methyl-L-methionine transport via diffusion (extracellular to periplasm)
   S-Methyl-L-methionine [extracellular space] <=> S-Methyl-L-methionine [periplasm]
   Genes: phoE or ompF or ompN or ompC
   MetaNetX MNXR101659

164. Iron (III) transport via diffusion (extracellular to periplasm)
   Iron (Fe3+) [extracellular space] <=> Iron (Fe3+) [periplasm]
   Genes: phoE or ompF or ompN or ompC
   Rhea 34973, 34972; MetaNetX MNXR99522

165. Magnesium (Mg+2) transport via diffusion (extracellular to periplasm)
   Magnesium [extracellular space] <=> Magnesium [periplasm]
   Genes: phoE or ompF or ompN or ompC
   Rhea 29827, 29828; MetaNetX MNXR101507

166. Zinc (Zn+2) transport via diffusion (extracellular to periplasm)
   Zinc [extracellular space] <=> Zinc [periplasm]
   Genes: phoE or ompF or ompN or ompC
   Rhea 29353, 29351; MetaNetX MNXR105280

167. Cadmium (Cd+2) transport via diffusion (extracellular to periplasm)
   Cadmium [extracellular space] <=> Cadmium [periplasm]
   Genes: phoE or ompF or ompN or ompC
   Rhea 28709, 28708; MetaNetX MNXR96499

168. CO2 transport via diffusion (extracellular to periplasm)
   CO2 [extracellular space] <=> CO2 [periplasm]
   Genes: phoE or ompF or ompN or ompC
   MetaNetX MNXR96810

169. L-carnitine transport via diffusion (extracellular to periplasm)
   L-Carnitine [extracellular space] <=> L-Carnitine [periplasm]
   Genes: phoE or ompF or ompN or ompC
   Rhea 34962, 34960; MetaNetX MNXR96906

170. Cobalt (Co+2) transport via diffusion (extracellular to periplasm)
   Co2+ [extracellular space] <=> Co2+ [periplasm]
   Genes: phoE or ompF or ompN or ompC
   Rhea 28579, 28580; MetaNetX MNXR96821

171. Deoxyinosine transport via diffusion (extracellular to periplasm)
   Deoxyinosine [extracellular space] <=> Deoxyinosine [periplasm]
   Genes: phoE or ompF or ompN or ompC
   MetaNetX MNXR97466

172. DIMP transport via diffusion (extracellular to periplasm)
   DIMP C10H12N4O7P [extracellular space] <=> DIMP C10H12N4O7P [periplasm]
   Genes: phoE or ompF or ompN or ompC
   MetaNetX MNXR97463

173. Dimethyl sulfide transport via diffusion (extracellular to periplasm)
   Dimethyl sulfide [extracellular space] <=> Dimethyl sulfide [periplasm]
   Genes: phoE or ompF or ompN or ompC
   MetaNetX MNXR97534

174. Cytosine transport via diffusion (extracellular to periplasm)
   Cytosine [extracellular space] <=> Cytosine [periplasm]
   Genes: phoE or ompF or ompN or ompC
   MetaNetX MNXR96928

175. Cyanate transport via diffusion (extracellular to periplasm)
   Cyanate [extracellular space] <=> Cyanate [periplasm]
   Genes: ompC or phoE or ompF or ompN
   MetaNetX MNXR96963

176. Mercury (Hg+2) transport via diffusion (extracellular to periplasm)
   Mercury charged 2 [extracellular space] <=> Mercury charged 2 [periplasm]
   Genes: phoE or ompF or ompN or ompC
   Rhea 32815, 32817; MetaNetX MNXR100625

177. Xanthosine transport via diffusion (extracellular to periplasm)
   Xanthosine [extracellular space] <=> Xanthosine [periplasm]
   Genes: phoE or ompF or ompN or ompC
   MetaNetX MNXR105247

178. L-cysteine transport via diffusion (extracellular to periplasm)
   L-Cysteine [extracellular space] <=> L-Cysteine [periplasm]
   Genes: phoE or ompF or ompN or ompC
   Rhea 29655, 29656; MetaNetX MNXR97029

179. Cytidine transport via diffusion (extracellular to periplasm)
   Cytidine [extracellular space] <=> Cytidine [periplasm]
   Genes: phoE or ompF or ompN or ompC
   MetaNetX MNXR97043

180. LalaDgluMdapDala (pentapeptide) transport via diffusion (extracellular to periplasm)
   L-alanine-D-glutamate-meso-2,6-diaminoheptanedioate-D-alanine [extracellular space] <=> L-alanine-D-glutamate-meso-2,6-diaminoheptanedioate-D-alanine [periplasm]
   Genes: phoE or ompF or ompN or ompC
   MetaNetX MNXR95051

181. Dihydroxyacetone transport via diffusion (extracellular to periplasm)
   Dihydroxyacetone [extracellular space] <=> Dihydroxyacetone [periplasm]
   Genes: phoE or ompF or ompN or ompC
   MetaNetX MNXR97367

182. Ethanol transport via diffusion (extracellular to periplasm)
   Ethanol [extracellular space] <=> Ethanol [periplasm]
   Genes: phoE or ompF or ompN or ompC
   Rhea 35269, 35267; MetaNetX MNXR97980

183. Decanoate transport via diffusion (extracellular to periplasm)
   Decanoate (n-C10:0) [extracellular space] <=> Decanoate (n-C10:0) [periplasm]
   Genes: phoE or ompF or ompN or ompC
   MetaNetX MNXR97181

184. Acetoacetate transport via diffusion (extracellular to periplasm)
   Acetoacetate [extracellular space] <=> Acetoacetate [periplasm]
   Genes: phoE or ompF or ompN or ompC
   Rhea 29753, 29752; MetaNetX MNXR95208

185. Deoxyguanosine transport via diffusion (extracellular to periplasm)
   Deoxyguanosine [extracellular space] <=> Deoxyguanosine [periplasm]
   Genes: phoE or ompF or ompN or ompC
   MetaNetX MNXR97324

186. H2s transport via diffusion (extracellular to periplasm)
   Hydrogen sulfide [extracellular space] <=> Hydrogen sulfide [periplasm]
   Genes: ompN or ompC or phoE or ompF
   MetaNetX MNXR100494

187. Tyramine transport via diffusion (extracellular to periplasm)
   Tyramine [extracellular space] <=> Tyramine [periplasm]
   Genes: phoE or ompF or ompN or ompC
   MetaNetX MNXR104985

188. CMP transport via diffusion (extracellular to periplasm)
   CMP [extracellular space] <=> CMP [periplasm]
   Genes: phoE or ompF or ompN or ompC
   MetaNetX MNXR96806

189. DUMP transport via diffusion (extracellular to periplasm)
   DUMP [extracellular space] <=> DUMP [periplasm]
   Genes: phoE or ompF or ompN or ompC
   MetaNetX MNXR97813

190. XMP transport via diffusion (extracellular to periplasm)
   Xanthosine 5'-phosphate [extracellular space] <=> Xanthosine 5'-phosphate [periplasm]
   Genes: phoE or ompF or ompN or ompC
   MetaNetX MNXR105231

191. LalaDgluMdap (tripeptide) transport via diffusion (extracellular to periplasm)
   L-alanine-D-glutamate-meso-2,6-diaminoheptanedioate [extracellular space] <=> L-alanine-D-glutamate-meso-2,6-diaminoheptanedioate [periplasm]
   Genes: phoE or ompF or ompN or ompC
   MetaNetX MNXR94971

192. GlcNAc-anhMurNAc transport via diffusion (extracellular to periplasm)
   N-Acetyl-D-glucosamine(anhydrous)N-Acetylmuramic acid [extracellular space] <=> N-Acetyl-D-glucosamine(anhydrous)N-Acetylmuramic acid [periplasm]
   Genes: phoE or ompF or ompN or ompC
   MetaNetX MNXR95839

193. Formaldehyde transport via diffusion (extracellular to periplasm)
   Formaldehyde [extracellular space] <=> Formaldehyde [periplasm]
   Genes: phoE or ompF or ompN or ompC
   MetaNetX MNXR99238

194. Copper (Cu+2) transport via diffusion (extracellular to periplasm)
   Copper [extracellular space] <=> Copper [periplasm]
   Genes: ompN or ompC or phoE or ompF
   Rhea 28705, 28706; MetaNetX MNXR96951

195. Chloride (Cl-1) transport via diffusion (extracellular to periplasm)
   Chloride [extracellular space] <=> Chloride [periplasm]
   Genes: phoE or ompF or ompN or ompC
   Rhea 29823, 29824; MetaNetX MNXR96797

196. D-cysteine transport via diffusion (extracellular to periplasm)
   D-Cysteine [extracellular space] <=> D-Cysteine [periplasm]
   Genes: phoE or ompF or ompN or ompC
   MetaNetX MNXR96997

197. GMP transport via diffusion (extracellular to periplasm)
   GMP [extracellular space] <=> GMP [periplasm]
   Genes: ompC or phoE or ompF or ompN
   MetaNetX MNXR100386

198. IMP transport via diffusion (extracellular to periplasm)
   IMP [extracellular space] <=> IMP [periplasm]
   Genes: phoE or ompF or ompN or ompC
   MetaNetX MNXR100831

199. Glycero-3-phospho-1-inositol transport via diffusion (extracellular to periplasm)
   Sn-Glycero-3-phospho-1-inositol [extracellular space] <=> Sn-Glycero-3-phospho-1-inositol [periplasm]
   Genes: phoE or ompF or ompN or ompC
   Rhea 32918, 32917; MetaNetX MNXR99888

200. Glycerophoglycerol transport via diffusion (extracellular to periplasm)
   Glycerophosphoglycerol [extracellular space] <=> Glycerophosphoglycerol [periplasm]
   Genes: phoE or ompF or ompN or ompC
   MetaNetX MNXR99886

201. Glycero-3-phosphoethanolamine transport via diffusion (extracellular to periplasm)
   Sn-Glycero-3-phosphoethanolamine [extracellular space] <=> Sn-Glycero-3-phosphoethanolamine [periplasm]
   Genes: ompF or ompN or ompC or phoE
   MetaNetX MNXR99884

202. Glycero-3-phosphocholine transport via diffusion (extracellular to periplasm)
   Sn-Glycero-3-phosphocholine [extracellular space] <=> Sn-Glycero-3-phosphocholine [periplasm]
   Genes: phoE or ompF or ompN or ompC
   Rhea 32912, 32911; MetaNetX MNXR99874

203. UMP transport via diffusion (extracellular to periplasm)
   UMP [extracellular space] <=> UMP [periplasm]
   Genes: ompF or ompN or ompC or phoE
   Rhea 27927, 27929; MetaNetX MNXR105127

204. D-glucose 1-phosphate transport via diffusion
   D-Glucose 1-phosphate [extracellular space] <=> D-Glucose 1-phosphate [periplasm]
   Genes: phoE or ompF or ompN or ompC
   MetaNetX MNXR99849

205. Shikimate transport via diffusion (extracellular to periplasm)
   Shikimate [extracellular space] <=> Shikimate [periplasm]
   Genes: phoE or ompF or ompN or ompC
   MetaNetX MNXR104394

206. Manganese (Mn+2) transport via diffusion (extracellular to periplasm)
   Manganese [extracellular space] <=> Manganese [periplasm]
   Genes: phoE or ompF or ompN or ompC
   Rhea 28702, 28699; MetaNetX MNXR101670

207. D-galactose 1-phosphate transport via diffusion (extracellular to periplasm)
   Alpha-D-Galactose 1-phosphate [extracellular space] <=> Alpha-D-Galactose 1-phosphate [periplasm]
   Genes: phoE or ompF or ompN or ompC
   MetaNetX MNXR99923

208. Superoxide anion transport via diffusion (extracellular to periplasm)
   Superoxide anion [extracellular space] <=> Superoxide anion [periplasm]
   Genes: ompN or ompC or phoE or ompF
   MetaNetX MNXR102089

209. L-homoserine transport via diffusion (extracellular to periplasm)
   L-Homoserine [extracellular space] <=> L-Homoserine [periplasm]
   Genes: phoE or ompF or ompN or ompC
   MetaNetX MNXR100678

210. SO2 transport via diffusion (extracellular to periplasm)
   Sulfur dioxide [extracellular space] <=> Sulfur dioxide [periplasm]
   Genes: phoE or ompF or ompN or ompC
   MetaNetX MNXR104456

211. DAMP transport via diffusion (extracellular to periplasm)
   DAMP [extracellular space] <=> DAMP [periplasm]
   Genes: phoE or ompF or ompN or ompC
   MetaNetX MNXR97136

212. DCMP transport via diffusion (extracellular to periplasm)
   DCMP [extracellular space] <=> DCMP [periplasm]
   Genes: phoE or ompF or ompN or ompC
   MetaNetX MNXR97186

213. DGMP transport via diffusion (extracellular to periplasm)
   DGMP [extracellular space] <=> DGMP [periplasm]
   Genes: phoE or ompF or ompN or ompC
   MetaNetX MNXR97322

214. DTMP transport via diffusion (extracellular to periplasm)
   DTMP [extracellular space] <=> DTMP [periplasm]
   Genes: phoE or ompF or ompN or ompC
   MetaNetX MNXR97806

215. O-Acetyl-L-serine transport via diffusion (extracellular to periplasm)
   O-Acetyl-L-serine [extracellular space] <=> O-Acetyl-L-serine [periplasm]
   Genes: ompN or ompC or phoE or ompF
   Rhea 29659, 29660; MetaNetX MNXR95416

216. D-alanyl-D-alanine (DalaDala) transport via diffusion (extracellular to periplasm)
   D-Alanyl-D-alanine [extracellular space] <=> D-Alanyl-D-alanine [periplasm]
   Genes: phoE or ompF or ompN or ompC
   MetaNetX MNXR95679

217. Malate transport via diffusion (extracellular to periplasm)
   L-Malate [extracellular space] <=> L-Malate [periplasm]
   Genes: phoE or ompF or ompN or ompC
   MetaNetX MNXR101367

218. Nitrate transport via diffusion (extracellular to periplasm)
   Nitrate [extracellular space] <=> Nitrate [periplasm]
   Genes: ompN or phoE or ompF or ompC
   Rhea 34924, 34926; MetaNetX MNXR101992

219. Ribose transport via diffusion (extracellular to periplasm)
   D-Ribose [extracellular space] <=> D-Ribose [periplasm]
   Genes: phoE or ompF or ompN or ompC
   MetaNetX MNXR104036

220. Thiamine transport via diffusion (extracellular to periplasm)
   Thiamin [extracellular space] <=> Thiamin [periplasm]
   Genes: phoE or ompF or ompN or ompC
   MetaNetX MNXR131128

221. L-xylulose transport via diffusion (extracellular to periplasm)
   L-Xylulose [extracellular space] <=> L-Xylulose [periplasm]
   Genes: phoE or ompF or ompN or ompC
   MetaNetX MNXR138931

222. Allose transport via diffusion (extracellular to periplasm)
   D-Allose [extracellular space] <=> D-Allose [periplasm]
   Genes: ompF or phoE or ompN or ompC
   MetaNetX MNXR95776

223. Dihydroxyphenylacetaldehyde transport via diffusion (extracellular to periplasm)
   3,4-Dihydroxyphenylacetaldehyde [extracellular space] <=> 3,4-Dihydroxyphenylacetaldehyde [periplasm]
   Genes: phoE or ompF or ompN or ompC
   MetaNetX MNXR94848

224. L-proline transport via diffusion (extracellular to periplasm)
   L-Proline [extracellular space] <=> L-Proline [periplasm]
   Genes: ompN or ompC or phoE or ompF
   MetaNetX MNXR103213

225. 2,3-diaminopropionate transport via diffusion
   2,3-diaminopropionate [extracellular space] <=> 2,3-diaminopropionate [periplasm]
   Genes: phoE or ompF or ompN or ompC
   MetaNetX MNXR94728

226. Guanosine transport via diffusion (extracellular to periplasm)
   Guanosine [extracellular space] <=> Guanosine [periplasm]
   Genes: phoE or ompF or ompN or ompC
   MetaNetX MNXR100433

227. D-sorbitol transport via diffusion (extracellular to periplasm)
   D-Sorbitol [extracellular space] <=> D-Sorbitol [periplasm]
   Genes: phoE or ompF or ompN or ompC
   MetaNetX MNXR104288

228. Formate transport via diffusion (extracellular to periplasm)
   Formate [extracellular space] <=> Formate [periplasm]
   Genes: phoE or ompF or ompN or ompC
   Rhea 29681, 29680; MetaNetX MNXR99620

229. Alpha-ketoglutarate transport via diffusion (extracellular to periplasm)
   2-Oxoglutarate [extracellular space] <=> 2-Oxoglutarate [periplasm]
   Genes: phoE or ompF or ompN or ompC
   MetaNetX MNXR95663

230. Allantoin transport via diffusion (extracellular to periplasm)
   Allantoin [extracellular space] <=> Allantoin [periplasm]
   Genes: phoE or ompF or ompN or ompC
   MetaNetX MNXR95771

231. L-asparagine transport via diffusion (extracellular to periplasm)
   L-Asparagine [extracellular space] <=> L-Asparagine [periplasm]
   Genes: phoE or ompF or ompN or ompC
   MetaNetX MNXR96069

232. Propanal transport via diffusion (extracellular to periplasm)
   Propanal [extracellular space] <=> Propanal [periplasm]
   Genes: phoE or ompF or ompN or ompC
   MetaNetX MNXR103071

233. Calcium (Ca+2) transport via diffusion (extracellular to periplasm), EC 3.6.3.8
   Calcium [extracellular space] <=> Calcium [periplasm]
   Genes: phoE or ompF or ompN or ompC
   Rhea 29671, 29674; MetaNetX MNXR96436

234. Copper (Cu+1) transport via diffusion (extracellular to periplasm)
   Cu+ [extracellular space] <=> Cu+ [periplasm]
   Genes: phoE or ompF or ompN or ompC
   MetaNetX MNXR96954

235. (R)-Propane-1,2-diol transport via diffusion (extracellular to periplasm)
   (R)-Propane-1,2-diol [extracellular space] <=> (R)-Propane-1,2-diol [periplasm]
   Genes: phoE or ompF or ompN or ompC
   MetaNetX MNXR94683

236. L-Prolinylglycine transport via diffusion (extracellular to periplasm)
   L-Prolinylglycine [extracellular space] <=> L-Prolinylglycine [periplasm]
   Genes: phoE or ompF or ompN or ompC
   MetaNetX MNXR103191

237. Fructose 6-phosphate transport via diffusion (extracellular to periplasm)
   D-Fructose 6-phosphate [extracellular space] <=> D-Fructose 6-phosphate [periplasm]
   Genes: phoE or ompF or ompN or ompC
   MetaNetX MNXR99076

238. D-glucosamine 6-phosphate transport via diffusion (extracellular to periplasm)
   D-Glucosamine 6-phosphate [extracellular space] <=> D-Glucosamine 6-phosphate [periplasm]
   Genes: phoE or ompF or ompN or ompC
   MetaNetX MNXR100031

239. L-Cysteinylglycine transport via diffusion (extracellular to periplasm)
   Cys Gly [extracellular space] <=> Cys Gly [periplasm]
   Genes: phoE or ompF or ompN or ompC
   MetaNetX MNXR96658

240. Glutathione (ox) transport via diffusion (extracellular to periplasm)
   Oxidized glutathione [extracellular space] <=> Oxidized glutathione [periplasm]
   Genes: phoE or ompF or ompN or ompC
   MetaNetX MNXR100443

241. Glutathione transport via diffusion (extracellular to periplasm)
   Reduced glutathione [extracellular space] <=> Reduced glutathione [periplasm]
   Genes: phoE or ompF or ompN or ompC
   MetaNetX MNXR100449

242. L-galactonate transport via diffusion (extracellular to periplasm)
   L-Galactonate [extracellular space] <=> L-Galactonate [periplasm]
   Genes: ompC or ompN or ompF or phoE
   MetaNetX MNXR99959

243. D-Malate transport via diffusion (extracellular to periplasm)
   D-Malate [extracellular space] <=> D-Malate [periplasm]
   Genes: ompN or ompC or phoE or ompF
   MetaNetX MNXR101341

244. Orotate transport via diffusion (extracellular to periplasm)
   Orotate [extracellular space] <=> Orotate [periplasm]
   Genes: ompN or ompF or ompC or phoE
   MetaNetX MNXR102230

245. 5-Dehydro-D-gluconate transport via diffusion (extracellular to periplasm)
   5-Dehydro-D-gluconate [extracellular space] <=> 5-Dehydro-D-gluconate [periplasm]
   Genes: ompN or phoE or ompF or ompC
   MetaNetX MNXR95067

246. Tungstate transport via diffusion (extracellular to periplasm)
   Tungstate [extracellular space] <=> Tungstate [periplasm]
   Genes: ompF or ompC or ompN or phoE
   Rhea 32842, 32841; MetaNetX MNXR104979

247. 5-Methylthio-D-ribose transport via proton diffusion (extracellular to periplasm)
   5-Methylthio-D-ribose [extracellular space] <=> 5-Methylthio-D-ribose [periplasm]
   Genes: ompN or ompF or ompC or phoE
   Rhea 34955, 34958; MetaNetX MNXR95091

248. Propionate transport via diffusion
   Propionate (n-C3:0) [extracellular space] <=> Propionate (n-C3:0) [periplasm]
   Genes: phoE or ompN or ompF or ompC
   MetaNetX MNXR103094

249. Psicoselysine transporter via diffusion (extracellular)
   Psicoselysine [extracellular space] <=> Psicoselysine [periplasm]
   Genes: ompF or ompC or ompN or phoE
   Rhea 28450, 28453; MetaNetX MNXR103228

250. Thymine transport via diffusion (extracellular to periplasm)
   Thymine [extracellular space] <=> Thymine [periplasm]
   Genes: phoE or ompN or ompC or ompF
   MetaNetX MNXR104853

251. L-alanyl-D-glutamate transport via diffusion (extracellular to periplasm)
   L-alanine-D-glutamate [extracellular space] <=> L-alanine-D-glutamate [periplasm]
   Genes: ompC or ompN or phoE or ompF
   Rhea 35127, 35128; MetaNetX MNXR101003

252. 3-hydroxypropionate transport via diffusion (extracellular to periplasm)
   3-Hydroxypropanoate [extracellular space] <=> 3-Hydroxypropanoate [periplasm]
   Genes: ompN or ompF or ompC or phoE
   Rhea 34951, 34953; MetaNetX MNXR94904

253. Minocycline transport via diffusion (extracellular to periplasm)
   Minocycline [extracellular space] <=> Minocycline [periplasm]
   Genes: ompN or phoE or ompF or ompC
   Rhea 35168, 35167; MetaNetX MNXR101582

254. Doxorubicin transport via diffusion (extracellular to periplasm)
   Doxorubicin [extracellular space] <=> Doxorubicin [periplasm]
   Genes: ompF or ompC or ompN or phoE
   Rhea 35079, 35081; MetaNetX MNXR97760

255. Selenate transport via diffusion (extracellular to periplasm)
   Selenate [extracellular space] <=> Selenate [periplasm]
   Genes: ompN or ompF or ompC or phoE
   Rhea 34889, 34887; MetaNetX MNXR104327

256. Methanol transport via diffusion (extracellular to periplasm)
   Methanol [extracellular space] <=> Methanol [periplasm]
   Genes: ompF or ompN or ompC or phoE
   Rhea 34873, 34872; MetaNetX MNXR101464

257. Tetracycline transport via diffusion (extracellular to periplasm)
   Tetracycline [extracellular space] <=> Tetracycline [periplasm]
   Genes: ompF or phoE or ompN or ompC
   Rhea 35242, 35240; MetaNetX MNXR104976

258. Chloramphenicol transport via diffusion (extracellular to periplasm)
   Chloramphenicol [extracellular space] <=> Chloramphenicol [periplasm]
   Genes: ompC or ompF or ompN or phoE
   Rhea 35288, 35290; MetaNetX MNXR96808

259. L-alanyl-L-glutamate transport via diffusion (extracellular to periplasm)
   L-alanine-L-glutamate [extracellular space] <=> L-alanine-L-glutamate [periplasm]
   Genes: ompN or phoE or ompF or ompC
   Rhea 35136, 35137; MetaNetX MNXR101005

260. Selenite transport via diffusion (extracellular to periplasm)
   Selenite [extracellular space] <=> Selenite [periplasm]
   Genes: ompN or ompF or ompC or phoE
   Rhea 34894, 34891; MetaNetX MNXR104325

261. D-tartrate transport via diffusion (extracellular to periplasm)
   D-tartrate [extracellular space] <=> D-tartrate [periplasm]
   Genes: ompN or ompC or phoE or ompF
   Rhea 35199, 35200; MetaNetX MNXR104722

262. Biotin transport via diffusion (extracellular to periplasm)
   Biotin [extracellular space] <=> Biotin [periplasm]
   Genes: ompC or ompN or phoE or ompF
   Rhea 28459, 28461; MetaNetX MNXR96333

263. Arbutin transport via diffusion (extracellular to periplasm)
   Arbutin [extracellular space] => Arbutin [periplasm]
   Genes: ompC or ompF or ompN or phoE
   Rhea 35024, 35025; MetaNetX MNXR95933

264. Pyridoxal transport via diffusion (extracellular)
   Pyridoxal [extracellular space] <=> Pyridoxal [periplasm]
   Genes: ompC or ompF or ompN or phoE
   Rhea 28462, 28465; MetaNetX MNXR103370

265. Pyridoxine transport via diffusion (extracellular)
   Pyridoxine [extracellular space] <=> Pyridoxine [periplasm]
   Genes: ompC or ompF or ompN or phoE
   Rhea 28472, 28470; MetaNetX MNXR103364

266. D-xylonate transport via diffusion (extracellular)
   D-Xylonate [extracellular space] <=> D-Xylonate [periplasm]
   Genes: ompN or ompF or ompC

267. Pyridoxamine transport via diffusion (extracellular)
   Pyridoxamine [extracellular space] <=> Pyridoxamine [periplasm]
   Genes: ompC or ompF or ompN or phoE
   Rhea 28468, 28467; MetaNetX MNXR103358

268. Pseudouridine transport via diffusion (extracellular to periplasm)
   Pseudouridine [extracellular space] <=> Pseudouridine [periplasm]
   Genes: ompF or ompN or ompC or phoE

269. Chitobiose transport via diffusion (extracellular to periplasm)
   N,N'-diacetylchitobiose [extracellular space] <=> N,N'-diacetylchitobiose [periplasm]
   Genes: ompC or ompF or ompN or phoE or chiP
   MetaNetX MNXR138171

270. D-carnitine transport via diffusion (extracellular to periplasm)
   D-Carnitine [extracellular space] <=> D-Carnitine [periplasm]
   Genes: ompN or ompC or phoE or ompF
   Rhea 35067, 35068; MetaNetX MNXR96904

271. Cellobiose transport transport via diffusion extracellular to periplasm
   Cellobiose [extracellular space] <=> Cellobiose [periplasm]
   Genes: phoE or ompN or ompF or ompC
   MetaNetX MNXR96760

272. Uric acid transport
   Urate [extracellular space] <=> Urate [periplasm]
   Genes: ompC or phoE or ompF or ompN

273. Fluoride transport via diffusion
   Fluoride [periplasm] <=> Fluoride [extracellular space]
   Genes: phoE or ompF or ompC or ompN

274. L cystine transport via diffusion extracellular to periplasm
   L Cystine [extracellular space] <=> L Cystine [periplasm]
   Genes: ompF or phoE or ompN or ompC
   MetaNetX MNXR97004

275. Fusidic acid transport via diffusion (extracellular to periplasm)
   Fusidic acid [extracellular space] <=> Fusidic acid [periplasm]
   Genes: ompC or ompF or ompN or phoE
   Rhea 35106, 35105; MetaNetX MNXR99717

276. Quinate transport via diffusion (extracellular to periplasm)
   Quinate [extracellular space] <=> Quinate [periplasm]
   Genes: ompC or ompN or phoE or ompF
   Rhea 35197, 35195; MetaNetX MNXR103397